Cecum.out.p_ctg.gfa.seq.fa.len.linear.fa.bin.684 (ParkinsonLab/ChickenGIT_modeling): reductive TCA cycle I
Organism: an organism or community that the file does not name
7 reactions and 1 gene.

1. Isocitrate:NADP+ oxidoreductase (decarboxylating) (rxn00198_c0), EC 1.1.1.42
   NADP + Isocitrate → CO2 + NADPH + 2-Oxoglutarate  (cytosol)
   Genes: sequence_3_129110_127920
   KEGG R00267; MetaNetX MNXR100781

2. Isocitrate:NADP+ oxidoreductase (decarboxylating) (rxn01387_c0), EC 1.1.1.42
   NADP + Isocitrate ⇌ H+ + NADPH + Oxalosuccinate  (cytosol)
   Genes: sequence_3_129110_127920
   KEGG R01899; MetaNetX MNXR105340

3. oxalosuccinate carboxy-lyase (2-oxoglutarate-forming) (rxn00199_c0), EC 1.1.1.42
   H+ + Oxalosuccinate → CO2 + 2-Oxoglutarate  (cytosol)
   Genes: sequence_3_129110_127920
   KEGG R00268; MetaNetX MNXR105305

4. Isocitrate:NADP+ oxidoreductase (rxn15278_c0), EC 1.1.1.42
   NADP + D-threo-Isocitric acid ⇌ H+ + NADPH + Oxalosuccinate  (cytosol)
   Genes: sequence_3_129110_127920

5. Isocitrate:NADP+ oxidoreductase (rxn15279_c0), EC 1.1.1.42
   NADP + D-erythro-Isocitric acid ⇌ H+ + NADPH + Oxalosuccinate  (cytosol)
   Genes: sequence_3_129110_127920

6. Isocitrate:NADP+ oxidoreductase (decarboxylating) (rxn15022_c0), EC 1.1.1.42
   NADP + D-threo-Isocitric acid → CO2 + NADPH + 2-Oxoglutarate  (cytosol)
   Genes: sequence_3_129110_127920

7. Isocitrate:NADP+ oxidoreductase (decarboxylating) (rxn15023_c0), EC 1.1.1.42
   NADP + D-erythro-Isocitric acid → CO2 + NADPH + 2-Oxoglutarate  (cytosol)
   Genes: sequence_3_129110_127920